Sphingolipid metabolism in Lacticaseibacillus rhamnosus
Subsystem of Lactobacillus rhamnosus DSM 14870 (Tjmoutinho/Lactobacillus), a genome-scale metabolic model of Lacticaseibacillus rhamnosus. It holds 4 reactions and 3 genes.
The model file names no subsystems; reactions are grouped by the subsystem or pathway that their identifiers have in BiGG, VMH, KEGG or MetaCyc, so a group may be only a fragment of its pathway.

reaction | equation | compartment | EC | gene rule | PMID
rxn11567_c: beta-D-Galactosyl-1,4-beta-D-glucosylceramide galactohydrolase | H2O + LacCer <-> Galactose + Glucocerebroside | cytosol | 3.2.1.23 | 1380361_._3_._peg_._2132 | -
rxn02409_c: beta-D-Galactosyl-1,4-beta-D-glucosylceramide galactohydrolase | H2O + LacCer <-> beta D-Galactose + Glucocerebroside | cytosol | 3.2.1.23 | 1380361_._3_._peg_._2132 | -
rxn01844_c: Sphingomyelin cholinephosphohydrolase | H2O + Sphingomyelin <-> H+ + Ceramide + Phosphocholine | cytosol | 3.1.4.12 | 1380361_._3_._peg_._95 | -
rxn02821_c: Acylneuraminyl hydrolase | Neu5Ac + Cerebroside <-> H2O + GM4 | cytosol | 3.2.1.18 | 1380361_._3_._peg_._2446 | -

Genes: 1380361_._3_._peg_._2132, 1380361_._3_._peg_._95, 1380361_._3_._peg_._2446